Gut microbiome atlas model msp_0578: Benzoate degradation
Organism: [Clostridium] sp. CAG:269 (metagenomic species pangenome msp_0578)
7 reactions.
The model file names no subsystems; reactions are grouped by the subsystem or pathway that their identifiers have in BiGG, VMH, KEGG or MetaCyc, so a group may be only a fragment of its pathway.

reaction | equation | compartment | EC | gene rule | PMID
rxn00962: 4-hydroxybenzoate,NADH:oxygen oxidoreductase (3-hydroxylating) | NADPH + O2 + H+ + 4-Hydroxybenzoate → H2O + NADP + Protocatechuate | cytosol | 1.14.13.2, 1.14.13.33 | - | -
rxn01192: Protocatechuate:oxygen 3,4-oxidoreductase (decyclizing) | O2 + Protocatechuate → 2 H+ + 3-Carboxy-cis,cis-muconate | cytosol | 1.13.11.3 | - | -
rxn02369: 2-Carboxy-2,5-dihydro-5-oxofuran-2-acetate lyase (decyclizing) | 4-Carboxymuconolactone ⇌ H+ + 3-Carboxy-cis,cis-muconate | cytosol | 5.5.1.2 | - | -
rxn02483: 4-Carboxymuconolactone carboxy-lyase | H+ + 4-Carboxymuconolactone ⇌ CO2 + 3-oxoadipate-enol-lactone | cytosol | 4.1.1.44 | - | -
rxn02144: 4-Carboxymethylbut-3-en-4-olide enol-lactonohydrolase | H2O + 3-oxoadipate-enol-lactone → H+ + 3-Oxoadipate | cytosol | 3.1.1.24 | - | -
rxn02143: Succinyl-CoA:3-oxoadipate CoA-transferase | Succinyl-CoA + 3-Oxoadipate ⇌ Succinate + 3-Oxoadipyl-CoA | cytosol | 2.8.3.6 | - | -
rxn03864 | NADH + H+ + 2-Oxocyclohexane-1-carbonyl-CoA → NAD + 2-Hydroxycyclohexane-1-carboxyl-CoA | cytosol | 1.1.1.- | - | -